One subsystem of outputC (diCenzo-GC/Tn-Core), a genome-scale metabolic model of an organism or community that the file does not name: 39 reactions and 25 genes.
The model file names no subsystems; reactions are grouped by the subsystem or pathway that their identifiers have in BiGG, VMH, KEGG or MetaCyc, so a group may be only a fragment of its pathway.

1. Deoxyguanosine:orthophosphate ribosyltransferase, EC 2.4.2.1, 2.4.2.4
   H+ + Phosphate + Deoxyguanosine <-> Guanine + deoxyribose-1-phosphate  (cytosol)
   Genes: smc00850

2. guanosine:orthophosphate ribosyltransferase, EC 2.4.2.1, 2.4.2.15
   H+ + Phosphate + Guanosine <-> Guanine + Ribose 1-phosphate  (cytosol)
   Genes: smc00850

3. Guanosine ribohydrolase, EC 3.2.2.1, 3.2.2.8
   H2O + Guanosine <-> Guanine + D-Ribose  (cytosol)
   Genes: smc03175

4. Adenosine ribohydrolase, EC 3.2.2.1, 3.2.2.7, 3.2.2.8
   H2O + Adenosine <-> Adenine + D-Ribose  (cytosol)
   Genes: smc03175

5. Inosine ribohydrolase, EC 3.2.2.1, 3.2.2.2, 3.2.2.8
   H2O + Inosine <-> D-Ribose + HYXN  (cytosol)
   Genes: smc03175

6. Xanthosine ribohydrolase, EC 3.2.2.1, 3.2.2.8
   H2O + Xanthosine <-> XAN + D-Ribose  (cytosol)
   Genes: smc03175

7. Xanthosine:orthophosphate ribosyltransferase, EC 2.4.2.-, 2.4.2.1
   H+ + Phosphate + Xanthosine <-> Ribose 1-phosphate + XAN  (cytosol)
   Genes: smc00850

8. xanthine:NAD+ oxidoreductase, EC 1.1.1.204, 1.17.1.4
   H2O + NAD + XAN -> H+ + NADH + Urate  (cytosol)
   Genes: sma2351

9. Xanthine:NAD+ oxidoreductase, EC 1.17.1.4
   H2O + NAD + HYXN <-> H+ + NADH + XAN  (cytosol)
   Genes: sma2351

10. Adenosine:orthophosphate ribosyltransferase, EC 2.4.2.1
   H+ + Phosphate + Adenosine <-> Adenine + Ribose 1-phosphate  (cytosol)
   Genes: smc00850

11. Adenine aminohydrolase, EC 3.5.4.2
   H+ + H2O + Adenine -> NH3 + HYXN  (cytosol)
   Genes: sma1718

12. Deoxyinosine:orthophosphate ribosyltransferase, EC 2.4.2.1, 2.4.2.4
   H+ + Phosphate + Deoxyinosine <-> deoxyribose-1-phosphate + HYXN  (cytosol)
   Genes: smc00850

13. inosine:orthophosphate ribosyltransferase, EC 2.4.2.1, 2.4.2.15
   H+ + Phosphate + Inosine <-> Ribose 1-phosphate + HYXN  (cytosol)
   Genes: smc00850

14. Deoxyadenosine:orthophosphate ribosyltransferase, EC 2.4.2.1
   H+ + Phosphate + Deoxyadenosine <-> deoxyribose-1-phosphate + Adenine  (cytosol)
   Genes: smc00850

15. ATP:sulfate adenylyltransferase, EC 2.7.7.4
   H+ + ATP + Sulfate <-> PPi + APS  (cytosol)
   Genes: (smc00091) or (smc00090)

16. IMP 1,2-hydrolase (decyclizing), EC 2.1.2.3, 3.5.4.10
   H2O + IMP <-> FAICAR  (cytosol)
   Genes: smc04088 and smc04088

17. 10-Formyltetrahydrofolate:5'-phosphoribosyl-5-amino-4-, EC 2.1.2.3
   10-Formyltetrahydrofolate + AICAR <-> Tetrahydrofolate + FAICAR  (cytosol)
   Genes: smc04088 and smc04088

18. 10-Formyltetrahydrofolate:5'-phosphoribosylglycinamide, EC 2.1.2.2
   10-Formyltetrahydrofolate + GAR <-> H+ + Tetrahydrofolate + N-Formyl-GAR  (cytosol)
   Genes: smc00614

19. 5'-Phosphoribosylformylglycinamide:L-glutamine amido-ligase, EC 6.3.5.3
   ATP + H2O + L-Glutamine + N-Formyl-GAR -> H+ + ADP + Phosphate + L-Glutamate + 5'-Phosphoribosylformylglycinamidine  (cytosol)
   Genes: smc00494 and smc00488 and smc00493

20. 2-(Formamido)-N1-(5-phosphoribosyl)acetamidine cyclo-ligase, EC 6.3.3.1
   ATP + 5'-Phosphoribosylformylglycinamidine <-> H+ + ADP + Phosphate + AIR  (cytosol)
   Genes: smc00615

21. ATP:AMP phosphotransferase, EC 2.7.4.11, 2.7.4.3
   ATP + dAMP <-> ADP + dADP  (cytosol)
   Genes: smc01288

22. ATP:nucleoside-diphosphate phosphatransferase, EC 2.7.4.6
   ATP + dADP <-> ADP + dATP  (cytosol)
   Genes: smc00595

23. 1-(5-Phosphoribosyl)-5-amino-4-carboxyimidazole:L-aspartate ligase, EC 6.3.2.6
   ATP + 5'-Phosphoribosyl-4-carboxy-5-aminoimidazole + L-Aspartate -> 2 H+ + ADP + Phosphate + SAICAR  (cytosol)
   Genes: smc00495

24. 1-(5'-Phosphoribosyl)-5-amino-4-(N-succinocarboxamide)-imidazole, EC 4.3.2.2
   SAICAR <-> Fumarate + AICAR  (cytosol)
   Genes: smc00508

25. N6-(1,2-Dicarboxyethyl)AMP AMP-lyase, EC 4.3.2.2
   Adenylosuccinate <-> Fumarate + AMP  (cytosol)
   Genes: smc00508

26. ATP:nucleoside-diphosphate phosphatransferase, EC 2.7.4.6
   ATP + IDP <-> ADP + ITP  (cytosol)
   Genes: smc00595

27. 5-Phosphoribosylamine:pyrophosphate phosphoribosyltransferase, EC 2.4.2.14
   H2O + L-Glutamine + PRPP -> PPi + L-Glutamate + 5-Phosphoribosylamine  (cytosol)
   Genes: smc00554

28. 5-Phospho-D-ribosylamine:glycine ligase (ADP-forming), EC 6.3.4.13
   Glycine + ATP + 5-Phosphoribosylamine -> H+ + ADP + Phosphate + GAR  (cytosol)
   Genes: smc00993

29. IMP:NAD+ oxidoreductase, EC 1.1.1.205
   H2O + NAD + IMP <-> H+ + NADH + XMP  (cytosol)
   Genes: smc00815

30. Xanthosine-5'-phosphate:L-glutamine amido-ligase (AMP-forming), EC 6.3.5.2
   ATP + H2O + L-Glutamine + XMP -> H+ + PPi + L-Glutamate + AMP + GMP  (cytosol)
   Genes: smc00394

31. ATP:(d)GMP phosphotransferase, EC 2.7.4.8
   ATP + GMP <-> ADP + GDP  (cytosol)
   Genes: smc00577

32. ATP:AMP phosphotransferase, EC 2.7.4.3
   ATP + AMP <-> 2 ADP  (cytosol)
   Genes: smc01288

33. 1-(5-Phospho-D-ribosyl)-5-amino-4-imidazolecarboxylate carboxy-lyase, EC 4.1.1.21
   H+ + 5'-Phosphoribosyl-4-carboxy-5-aminoimidazole -> CO2 + AIR  (cytosol)
   Genes: smc04002 or smc04001

34. IMP:L-aspartate ligase (GDP-forming), EC 6.3.4.4
   L-Aspartate + GTP + IMP -> 2 H+ + Phosphate + GDP + Adenylosuccinate  (cytosol)
   Genes: smc00643

35. ATP:(d)GMP phosphotransferase, EC 2.7.4.12, 2.7.4.8
   ATP + dGMP <-> ADP + dGDP  (cytosol)
   Genes: smc00577

36. ATP:nucleoside-diphosphate phosphatransferase, EC 2.7.4.6
   ATP + dGDP <-> ADP + dGTP  (cytosol)
   Genes: smc00595

37. ATP:nucleoside-diphosphate phosphatransferase, EC 2.7.4.6
   ATP + GDP <-> ADP + GTP  (cytosol)
   Genes: smc00595

38. Ribonucleotide reductase: ADP, EC 1.17.4.1
   ADP + trdrd -> H2O + trdox + dADP  (cytosol)
   Genes: smc01237

39. Ribonucleotide reductase: GDP, EC 1.17.4.1
   trdrd + GDP -> H2O + trdox + dGDP  (cytosol)
   Genes: smc01237

Subsystem: Purine metabolism